De Novo Triacylglycerol Biosynthesis TG(18:0/22:5(4Z,7Z,10Z,13Z,16Z)/22:5(4Z,7Z,10Z,13Z,16Z)) (SMP0074834, PW075850)

Organism: Bos taurus
Category: Metabolite Pathway / Metabolic
Propagated by homology from SMP0018712

Description:
A triglyceride (TG, triacylglycerol, TAG, or triacylglyceride) is an ester derived from glycerol and three fatty acids. Triglycerides are the main constituents of body fat in humans and other animals, as well as vegetable fat. They are also present in the blood to enable the bidirectional transference of adipose fat and blood glucose from the liver, and are a major component of human skin oils (Wikipedia). De novo biosynthesis of triglycerides is also known as the phosphatidic acid pathway, and it is mainly associated with the liver and adipose tissue. All membrane-localized enzymes are coloured dark green in the image. First, dihydroxyacetone phosphate (or glycerone phosphate) from glycolysis is used by the cytosolic enzyme glycerol-3-phosphate dehydrogenase [NAD(+)] to synthesize sn-glycerol 3-phosphate. Second, the mitochondrial outer membrane enzyme glycerol-3-phosphate acyltransferase esterifies an acyl-group to the sn-1 position of sn-glycerol 3-phosphate to form 1-acyl-sn-glycerol 3-phosphate (lysophosphatidic acid or LPA). The next three steps are localized to the endoplasmic reticulum membrane. The enzyme 1-acyl-sn-glycerol-3-phosphate acyltransferase converts LPA into phosphatidic acid (1,2-diacyl-sn-glycerol 3-phosphate) by esterifying an acyl-group to the sn-2 position of the glycerol backbone. Next, magnesium-dependent phosphatidate phosphatase catalyzes the conversion of phosphatidic acid into diacylglycerol. Last, the enzyme diacylglycerol O-acyltransferase synthesizes triacylglycerol from diacylglycerol and a fatty acyl-CoA.

Proteins:
Glycerol-3-phosphate dehydrogenase [NAD(+)], cytoplasmic (GPD1, Q5EA88); Dihydroxyacetone phosphate acyltransferase (GNPAT, A4IF87); Lipin 1 (LPIN1, E1BPE8); Diacylglycerol O-acyltransferase 1 (DGAT1, Q8MK44); 1-acyl-sn-glycerol-3-phosphate acyltransferase alpha (AGPAT1, Q95JH2)

Metabolites:
Coenzyme A; DG(18:0/22:5(4Z,7Z,10Z,13Z,16Z)/0:0); Dihydroxyacetone phosphate; Glycerol 3-phosphate; Hydrogen Ion; LPA(18:0/0:0); NAD; NADH; Osbondoyl-CoA; PA(18:0/22:5(4Z,7Z,10Z,13Z,16Z)); Phosphate; Stearoyl-CoA; TG(18:0/22:5(4Z,7Z,10Z,13Z,16Z)/22:5(4Z,7Z,10Z,13Z,16Z)); Water

Reactions:
1. NADH + Dihydroxyacetone phosphate + Hydrogen Ion => NAD + Glycerol 3-phosphate; catalysed by Glycerol-3-phosphate dehydrogenase [NAD(+)], cytoplasmic (GPD1)
2. Stearoyl-CoA + Glycerol 3-phosphate => Coenzyme A + LPA(18:0/0:0); catalysed by Dihydroxyacetone phosphate acyltransferase (GNPAT)
3. Transport: LPA(18:0/0:0) [Mitochondrial Outer Membrane] => LPA(18:0/0:0) [Endoplasmic Reticulum Membrane]
4. Osbondoyl-CoA + LPA(18:0/0:0) => Coenzyme A + PA(18:0/22:5(4Z,7Z,10Z,13Z,16Z)); catalysed by 1-acyl-sn-glycerol-3-phosphate acyltransferase alpha (AGPAT1)
5. Water + PA(18:0/22:5(4Z,7Z,10Z,13Z,16Z)) => Phosphate + DG(18:0/22:5(4Z,7Z,10Z,13Z,16Z)/0:0); catalysed by Lipin 1 (LPIN1)
6. Osbondoyl-CoA + DG(18:0/22:5(4Z,7Z,10Z,13Z,16Z)/0:0) => Coenzyme A + TG(18:0/22:5(4Z,7Z,10Z,13Z,16Z)/22:5(4Z,7Z,10Z,13Z,16Z)); catalysed by Diacylglycerol O-acyltransferase 1 (DGAT1)

Linked pathways:
Glycolysis via Dihydroxyacetone phosphate

References:
PMID 8944226, PMID 16305752, PMID 11860120, PMID 19393038, PMID 11827942, PMID 12077321